Stickland Reaction in an organism or community that the file does not name
Subsystem of SRR9206218.asm1 (Gibbons-Lab/2021_microbiome_course_data), a genome-scale metabolic model of an organism or community that the file does not name. It holds 3 reactions and 1 gene.
The model file names no subsystems; reactions are grouped by the subsystem or pathway that their identifiers have in BiGG, VMH, KEGG or MetaCyc, so a group may be only a fragment of its pathway.

- (S)-3-Methyl-2-oxopentanoate + Coenzyme A + 4 H+ + Nicotinamide adenine dinucleotide → CO2 + 2-methylbutanoyl-CoA + Nicotinamide adenine dinucleotide - reduced in the cytosol. OIVD2E, no gene assigned.
- Glycine betaine + Phosphate + Reduced thioredoxin + H+ → Acetyl phosphate + H2O + Trimethylamine + Oxidized thioredoxin in the cytosol. SR5, no gene assigned.
- 3-Methyl-2-oxobutanoate + Coenzyme A + Oxidized ferredoxin → CO2 + Reduced ferredoxin + H+ + Isobutyryl-CoA in the cytosol. VOR2bE, encoded by k141_1254_34.